AGORA2 Streptococcus pneumoniae GA60080: Purine synthesis
Organism: Streptococcus pneumoniae GA60080
11 reactions and 9 genes.

- N6-(1,2-Dicarboxyethyl)-AMP ⇌ AMP + Fumarate in the cytosol. adenylsuccinate lyase (EC 4.3.2.2), encoded by CN46_RS03530.
- (S)-2-[5-Amino-1-(5-phospho-D-ribosyl)imidazole-4-carboxamido]succinate ⇌ 5-Amino-1-(5-Phospho-D-ribosyl)imidazole-4-carboxamide + Fumarate in the cytosol. adenylosuccinate lyase (EC 4.3.2.2), encoded by CN46_RS03530.
- 10-Formyltetrahydrofolate + 5-Amino-1-(5-Phospho-D-ribosyl)imidazole-4-carboxamide ⇌ 5-Formamido-1-(5-phospho-D-ribosyl)imidazole-4-carboxamide + 5,6,7,8-Tetrahydrofolate in the cytosol. Phosphoribosylaminoimidazolecarboxamide Formyltransferase (EC 2.1.2.3), encoded by CN46_RS03505 and CN46_RS03505.
- Water + IMP ⇌ 5-Formamido-1-(5-phospho-D-ribosyl)imidazole-4-carboxamide in the cytosol. IMP Cyclohydrolase (EC 2.1.2.3, 3.5.4.10), encoded by CN46_RS03505 and CN46_RS03505.
- L-glutamine + Water + 5-Phospho-alpha-D-ribose 1-diphosphate → L-glutamate + Diphosphate + 5-Phospho-beta-D-ribosylamine in the cytosol. Glutamine Phosphoribosyldiphosphate Amidotransferase (EC 2.4.2.14), encoded by CN46_RS03485.
- ATP + Glycine + 5-Phospho-beta-D-ribosylamine → ADP + N1-(5-Phospho-D-ribosyl)glycinamide + proton + hydrogenphosphate in the cytosol. phosphoribosylglycinamide synthetase (EC 6.3.4.13), encoded by CN46_RS03510.
- 10-Formyltetrahydrofolate + N1-(5-Phospho-D-ribosyl)glycinamide → N2-Formyl-N1-(5-phospho-D-ribosyl)glycinamide + proton + 5,6,7,8-Tetrahydrofolate in the cytosol. phosphoribosylglycinamide formyltransferase, irreversible (EC 2.1.2.2), encoded by CN46_RS03495.
- ATP + N2-Formyl-N1-(5-phospho-D-ribosyl)glycinamide + L-glutamine + Water → ADP + 2-(Formamido)-N1-(5-phospho-D-ribosyl)acetamidine + L-glutamate + proton + hydrogenphosphate in the cytosol. Phosphoribosylformylglycinamidine Synthase (EC 6.3.5.3), encoded by CN46_RS03480 and CN46_RS03480 and unknown gene.
- ATP + 2-(Formamido)-N1-(5-phospho-D-ribosyl)acetamidine → ADP + 5-amino-1-(5-phospho-D-ribosyl)imidazole + 2 proton + hydrogenphosphate in the cytosol. phosphoribosylaminoimidazole synthase (EC 6.3.3.1), encoded by CN46_RS03490.
- 5-amino-1-(5-phospho-D-ribosyl)imidazole + ATP + Bicarbonate → 5-amino-1-(5-phospho-D-ribosyl)imidazole-4-carboxylate + ADP + proton + hydrogenphosphate in the cytosol. Phosphoribosylaminoimidazole carboxylase (EC 4.1.1.21), encoded by CN46_RS03520 and CN46_RS03515.
- 5-amino-1-(5-phospho-D-ribosyl)imidazole-4-carboxylate + L-aspartate + ATP → (S)-2-[5-Amino-1-(5-phospho-D-ribosyl)imidazole-4-carboxamido]succinate + ADP + proton + hydrogenphosphate in the cytosol. phosphoribosylaminoimidazolesuccinocarboxamide synthase (EC 6.3.2.6), no gene assigned.

Genes: CN46_RS03530, CN46_RS03505, CN46_RS03520, CN46_RS03515, CN46_RS03495, CN46_RS03485, CN46_RS03510, CN46_RS03490, CN46_RS03480